# Taurine and hypotaurine metabolism - Escherichia coli NA114 (UPEC)
KEGG pathway ena00430
Organism: Escherichia coli NA114 (UPEC) (Prokaryotes > Bacteria > Enterobacteria > Escherichia)
Genes are placed on KEGG's reference pathway by orthology. The organism may not use every step.
Class: Metabolism > Metabolism of other amino acids

Phosphate acetyltransferase-acetate kinase pathway, acetyl-CoA => acetate (module M00579, complete in this genome)
1) Acetyl-CoA <=> Acetyl phosphate. Acetyl-CoA + Orthophosphate <=> CoA + Acetyl phosphate (R00230, EC 2.3.1.8). Catalysed by phosphate acetyltransferase: pta (ECNA114_2388).
2) Acetyl phosphate <=> Acetate. ATP + Acetate <=> ADP + Acetyl phosphate (R00315, EC 2.7.2.1). Catalysed by acetate kinase: ackA (ECNA114_2387).

Further reactions
* L-Cysteate => Taurine. L-Cysteate <=> Taurine + CO2 (R01682, EC 4.1.1.15). Catalysed by glutamate decarboxylase: gadA (ECNA114_3664).
* Taurine => 5-L-Glutamyl-taurine. (5-L-Glutamyl)-peptide + Taurine <=> Peptide + 5-L-Glutamyl-taurine (R01687, EC 2.3.2.2). Catalysed by gamma-glutamyltranspeptidase / glutathione hydrolase: ggt (ECNA114_3553).
* Taurine => Aminoacetaldehyde + Sulfite. Taurine + 2-Oxoglutarate + Oxygen <=> Sulfite + Aminoacetaldehyde + Succinate + CO2 (R05320, EC 1.14.11.17). Catalysed by taurine dioxygenase: tauD (ECNA114_0345).
* 3-Sulfino-L-alanine => Hypotaurine. 3-Sulfino-L-alanine <=> Hypotaurine + CO2 (R02466, EC 4.1.1.15). Catalysed by glutamate decarboxylase: gadA.

Modules complete in this genome
* Phosphate acetyltransferase-acetate kinase pathway, acetyl-CoA => acetate (M00579)
